tRNA Charging (PW396683)

Organism: Pseudomonas fluorescens Pf0-1
Category: Metabolic
Propagated by homology from PW000799

Summary
This pathway is a compilation of Escherichia coli tRNA charging reactions involving amino acids transported into the cell. The aminoacyl-tRNA synthetase is an enzyme that attaches the appropriate amino acid onto its tRNA by catalyzing the esterification of a specific cognate amino acid or its precursor to one of all its compatible cognate tRNAs to form an aminoacyl-tRNA, which plays an important role in RNA translation. 20 different Aminoacyl-tRNA synthetases can make 20 different types of aa-tRNA for each amino acid according to the genetic code. This process is called "charging" or "loading" the tRNA with amino acid. Ribosome can transfer the amino acid from tRNA to a growing peptide after the tRNA is charged.